Lactobacillus helveticus strain CAUH18 (Tjmoutinho/Lactobacillus): Ubiquinone and other terpenoid-quinone biosynthesis
Organism: Lactobacillus helveticus
7 reactions and 1 gene.
The model file names no subsystems; reactions are grouped by the subsystem or pathway that their identifiers have in BiGG, VMH, KEGG or MetaCyc, so a group may be only a fragment of its pathway.

1. L-Tyrosine:2-oxoglutarate aminotransferase, EC 2.6.1.1, 2.6.1.5, 2.6.1.57
   2-Oxoglutarate + L-Tyrosine ⇌ L-Glutamate + p-hydroxyphenylpyruvate  (cytosol)
   Genes: 1587_._25_._peg_._1578

2. all-trans-octaprenyl-diphosphate:4-hydroxybenzoate 3-octaprenyltransferase, EC 2.5.1.-, 2.5.1.39
   4-Hydroxybenzoate + Farnesylfarnesylgeraniol → PPi + H+ + 3-Octaprenyl-4-hydroxybenzoate  (cytosol)

3. 3-octaprenyl-4-hydroxybenzoate carboxy-lyase, EC 4.1.1.-
   H+ + 3-Octaprenyl-4-hydroxybenzoate → CO2 + 2-Octaprenylphenol  (cytosol)

4. S-adenosyl-L-methionine:3-(all-trans-octaprenyl)benzene-1,2-diol 2-O-methyltransferase, EC 2.1.1.222
   S-Adenosyl-L-methionine + 2-Octaprenyl-6-hydroxyphenol → S-Adenosyl-homocysteine + H+ + 2-Octaprenyl-6-methoxyphenol  (cytosol)

5. rxn03397_c, EC 2.1.1.201
   S-Adenosyl-L-methionine + 2-Octaprenyl-6-methoxy-1,4-benzoquinone → S-Adenosyl-homocysteine + H+ + 2-Octaprenyl-3-methyl-6-methoxy-1,4-benzoquinone  (cytosol)

6. 2-Octaprenyl-3-methyl-6-methoxy-1,4-benzoquinone ,NADPH2:oxygen oxidoreductase, EC 1.14.13.-
   NADPH + O2 + H+ + 2-Octaprenyl-3-methyl-6-methoxy-1,4-benzoquinone → H2O + NADP + 2-Octaprenyl-3-methyl-5-hydroxy-6-methoxy-1,4-benzoquinone  (cytosol)

7. 3-demethylubiquinone-9 3-o-methyltransferase, EC 2.1.1.64
   S-Adenosyl-L-methionine + 2-Octaprenyl-3-methyl-5-hydroxy-6-methoxy-1,4-benzoquinone → S-Adenosyl-homocysteine + H+ + Ubiquinone-8  (cytosol)